Energy Metabolism in an organism or community that the file does not name
Subsystem of SRR9219885.asm1 (Gibbons-Lab/2021_microbiome_course_data), a genome-scale metabolic model of an organism or community that the file does not name. It holds 7 reactions and 15 genes.
The model file names no subsystems; reactions are grouped by the subsystem or pathway that their identifiers have in BiGG, VMH, KEGG or MetaCyc, so a group may be only a fragment of its pathway.

reaction | equation | compartment | EC | gene rule | PMID
Cytochrome-c oxidase (2 protons translocated) periplasm | 2 Ferrocytochrome C [cytosol] + 4 H+ [cytosol] + 0.5 O2 [cytosol] → 2 Ferricytochrome c [cytosol] + H2O [cytosol] + 2 H+ [periplasm] | several | 1.9.3.1 | k141_251_13 and k141_251_14 | -
Cytochrome b Cytochrome c electron transfer | Ferricytochrome c + Ferrocytochrome c C42H53FeN8O6S2 ⇌ Ferricytochrome b + Ferrocytochrome C | cytosol | - | k141_153_2 | -
Cytochrome b Menaquinone oxidoreductase | 2 Ferricytochrome b [cytosol] + Menaquinol 8 [cytosol] → 2 Ferrocytochrome c C42H53FeN8O6S2 [cytosol] + 2 H+ [periplasm] + Menaquinone 8 [cytosol] | several | - | k141_270_26 | -
Menaquinone:FAD oxidoreductase | Flavin adenine dinucleotide reduced + Menaquinone 8 → Flavin adenine dinucleotide oxidized + Menaquinol 8 | cytosol | - | k141_139_3 or k141_139_4 or k141_286_69 | -
Menaquinone cytochrome oxidoreductase (periplasmic) 3 proton translocated / 2e- | 2 Ferricytochrome c [cytosol] + H+ [cytosol] + Menaquinol 8 [cytosol] → 2 Ferrocytochrome C [cytosol] + 3 H+ [periplasm] + Menaquinone 8 [cytosol] | several | - | k141_226_8 | -
Formate Dehydrogenase (menaquinone-8) (periplasm) 2 protons | Formate [periplasm] + 3 H+ [cytosol] + Menaquinone 8 [cytosol] → CO2 [periplasm] + 2 H+ [periplasm] + Menaquinol 8 [cytosol] | several | 1.2.2.1 | k141_136_4 and k141_136_5 | -
Hydrogenase (menaquinone8: 2 protons) | Hydrogen [cytosol] + 2 H+ [cytosol] + Menaquinone 8 [cytosol] → 2 H+ [extracellular space] + Menaquinol 8 [cytosol] | several | - | k141_117_9 and k141_254_155 and k141_61_51 and k141_61_69 and k141_61_70 | -

Genes: k141_251_13, k141_251_14, k141_153_2, k141_270_26, k141_226_8, k141_139_3, k141_139_4, k141_286_69, k141_136_4, k141_136_5, k141_117_9, k141_254_155, k141_61_51, k141_61_69, k141_61_70